AGORA2 Acinetobacter baumannii NIPH 1669: Purine synthesis
Organism: Acinetobacter baumannii NIPH 1669
12 reactions and 11 genes.

1. adenylsuccinate lyase, EC 4.3.2.2
   N6-(1,2-Dicarboxyethyl)-AMP <-> AMP + Fumarate  (cytosol)
   Genes: F983_RS09190

2. adenylosuccinate lyase, EC 4.3.2.2
   (S)-2-[5-Amino-1-(5-phospho-D-ribosyl)imidazole-4-carboxamido]succinate <-> 5-Amino-1-(5-Phospho-D-ribosyl)imidazole-4-carboxamide + Fumarate  (cytosol)
   Genes: F983_RS09190

3. Phosphoribosylaminoimidazolecarboxamide Formyltransferase, EC 2.1.2.3
   10-Formyltetrahydrofolate + 5-Amino-1-(5-Phospho-D-ribosyl)imidazole-4-carboxamide <-> 5-Formamido-1-(5-phospho-D-ribosyl)imidazole-4-carboxamide + 5,6,7,8-Tetrahydrofolate  (cytosol)
   Genes: 1217643.3.1280_12.peg

4. IMP Cyclohydrolase, EC 2.1.2.3, 3.5.4.10
   Water + IMP <-> 5-Formamido-1-(5-phospho-D-ribosyl)imidazole-4-carboxamide  (cytosol)
   Genes: 1217643.3.1280_12.peg

5. Glutamine Phosphoribosyldiphosphate Amidotransferase, EC 2.4.2.14
   L-glutamine + Water + 5-Phospho-alpha-D-ribose 1-diphosphate -> L-glutamate + Diphosphate + 5-Phospho-beta-D-ribosylamine  (cytosol)
   Genes: 1217643.3.1219.peg

6. phosphoribosylglycinamide synthetase, EC 6.3.4.13
   ATP + Glycine + 5-Phospho-beta-D-ribosylamine -> ADP + N1-(5-Phospho-D-ribosyl)glycinamide + proton + hydrogenphosphate  (cytosol)
   Genes: 1217643.3.1279.peg

7. phosphoribosylglycinamide formyltransferase, irreversible, EC 2.1.2.2
   10-Formyltetrahydrofolate + N1-(5-Phospho-D-ribosyl)glycinamide -> N2-Formyl-N1-(5-phospho-D-ribosyl)glycinamide + proton + 5,6,7,8-Tetrahydrofolate  (cytosol)
   Genes: 1217643.3.2045_4.peg or 1217643.3.878_3.peg

8. Phosphoribosylformylglycinamidine Synthase, EC 6.3.5.3
   ATP + N2-Formyl-N1-(5-phospho-D-ribosyl)glycinamide + L-glutamine + Water -> ADP + 2-(Formamido)-N1-(5-phospho-D-ribosyl)acetamidine + L-glutamate + proton + hydrogenphosphate  (cytosol)
   Genes: 1217643.3.902_5_6.peg or 1217643.3.902_5_6.peg

9. phosphoribosylaminoimidazole synthase, EC 6.3.3.1
   ATP + 2-(Formamido)-N1-(5-phospho-D-ribosyl)acetamidine -> ADP + 5-amino-1-(5-phospho-D-ribosyl)imidazole + 2 proton + hydrogenphosphate  (cytosol)
   Genes: 1217643.3.879_8.peg

10. Phosphoribosylaminoimidazole carboxylase, EC 4.1.1.21
   5-amino-1-(5-phospho-D-ribosyl)imidazole + ATP + Bicarbonate -> 5-amino-1-(5-phospho-D-ribosyl)imidazole-4-carboxylate + ADP + proton + hydrogenphosphate  (cytosol)
   Genes: 1217643.3.3591_9.peg

11. phosphoribosylaminoimidazolesuccinocarboxamide synthase, EC 6.3.2.6
   5-amino-1-(5-phospho-D-ribosyl)imidazole-4-carboxylate + L-aspartate + ATP -> (S)-2-[5-Amino-1-(5-phospho-D-ribosyl)imidazole-4-carboxamido]succinate + ADP + proton + hydrogenphosphate  (cytosol)
   Genes: 1217643.3.57_10.peg

12. GAR transformylase-T, EC 2.1.2.-
   ATP + Formate + N1-(5-Phospho-D-ribosyl)glycinamide -> ADP + N2-Formyl-N1-(5-phospho-D-ribosyl)glycinamide + proton + hydrogenphosphate  (cytosol)
   Genes: F983_RS14275